Primary bile acid biosynthesis in Lacticaseibacillus paracasei subsp. paracasei 8700:2
Subsystem of Lactobacillus paracasei subsp. paracasei 8700:2 (Tjmoutinho/Lactobacillus), a genome-scale metabolic model of Lacticaseibacillus paracasei subsp. paracasei 8700:2. It holds 6 reactions and 3 genes.
The model file names no subsystems; reactions are grouped by the subsystem or pathway that their identifiers have in BiGG, VMH, KEGG or MetaCyc, so a group may be only a fragment of its pathway.

1. chenodeoxycholoyltaurine amidohydrolase, EC 3.5.1.24, 3.5.1.74
   H2O + Taurochenodeoxycholate <=> Taurine + Chenodiol  (cytosol)
   Genes: 537973_._8_._peg_._2447 or 537973_._8_._peg_._377

2. Taurocholate amidohydrolase, EC 3.5.1.24
   H2O + Taurocholate <=> Taurine + Cholate  (cytosol)
   Genes: 537973_._8_._peg_._2447 or 537973_._8_._peg_._377

3. Glycocholate amidohydrolase, EC 3.5.1.24
   H2O + Glycocholate <=> Glycine + Cholate  (cytosol)
   Genes: 537973_._8_._peg_._2447 or 537973_._8_._peg_._377

4. Glycochenodeoxycholate amidohydrolase, EC 3.5.1.24
   H2O + Glycochenodeoxycholate <=> Glycine + Chenodiol  (cytosol)
   Genes: 537973_._8_._peg_._2447 or 537973_._8_._peg_._377

5. 3alpha,7alpha,12alpha-trihydroxy-5beta-cholanoyl-CoA:propanoyl-CoA C-acyltransferase, EC 2.3.1.176
   Propionyl-CoA + Choloyl-CoA <=> CoA + 3alpha,7alpha,12alpha-Trihydroxy-5beta-24-oxocholestanoyl-CoA  (cytosol)
   Genes: 537973_._8_._peg_._1696

6. Propanoyl-CoA:acetyl-CoA C-acyltransferase, EC 2.3.1.176
   Propionyl-CoA + Chenodeoxycholoyl-CoA <=> CoA + 3alpha,7alpha-Dihydroxy-5beta-24-oxocholestanoyl-CoA  (cytosol)
   Genes: 537973_._8_._peg_._1696

Genes: 537973_._8_._peg_._2447, 537973_._8_._peg_._377, 537973_._8_._peg_._1696